Starch and sucrose metabolism in an organism or community that the file does not name
Subsystem of SRR9220303.asm1 (Gibbons-Lab/2021_microbiome_course_data), a genome-scale metabolic model of an organism or community that the file does not name. It holds 13 reactions and 13 genes.
The model file names no subsystems; reactions are grouped by the subsystem or pathway that their identifiers have in BiGG, VMH, KEGG or MetaCyc, so a group may be only a fragment of its pathway.

- Cellobiose + H2O ⇌ 2 D-Glucose in the cytosol. Beta-glucosidase (EC 3.2.1.21, 3.2.1.74), encoded by k141_26_5 or k141_65_2. KEGG R00306, R06104; MetaNetX MNXR96241.
- H2O + Maltose 6'-phosphate ⇌ D-Glucose 6-phosphate + D-Glucose in the cytosol. Maltose 6  phosphate glucosidase (EC 3.2.1.122), no gene assigned. Rhea 20421, 20422; KEGG R00838, R06115; MetaNetX MNXR101336.
- H2O + Sucrose 6-phosphate → Beta-D-fructose + D-Glucose 6-phosphate in the cytosol. FFSD_2, encoded by k141_43_71.
- 4 ADPglucose → 4 ADP + Glycogen 4 units linear glucan + 4 H+ in the cytosol. Glycogen synthase  ADPGlc   4 units, no gene assigned.
- Glycogen 4 units linear glucan → Branching glycogen 4 units in the cytosol. 1 4 alpha glucan branching enzyme  glyg4n   bglyg4n, encoded by k141_75_4.
- Branching glycogen 4 units + 4 Phosphate → 4 D-Glucose 1-phosphate in the cytosol. Glycogen phosphorylase  4 units, encoded by k141_10_2.
- Branching glycogen 4 units → Glycogen 4 units linear glucan in the cytosol. Glycogen debranching enzyme  bglyg4n   glyg4n, encoded by k141_58_15.
- Glycogen 4 units linear glucan + 4 Phosphate → 4 D-Glucose 1-phosphate in the cytosol. Glycogen phosphorylase  4 units, encoded by k141_10_2.
- Branching glycogen 4 units + H2O → Maltotetraose in the cytosol. Isoamylase, encoded by k141_58_15.
- ATP + Maltose ⇌ ADP + H+ + Alpha-maltose 1-phosphate in the cytosol. RXN-12960, encoded by k141_39_11.
- 2 Alpha-maltose 1-phosphate → Glycogen 4 units linear glucan + 2 Phosphate in the cytosol. Maltosyltransferase  4 units specific, encoded by k141_20_31.
- H2O + Maltose → 2 D-Glucose in the cytosol. Alpha glucosidase (EC 3.2.1.20), encoded by k141_23_3 or k141_23_5 or k141_43_23 or k141_73_27. KEGG R00028; MetaNetX MNXR101350.
- Maltose + Phosphate → H2O + Maltose 6'-phosphate in the cytosol. MNXR86162, encoded by k141_62_17.